KBase model GCF_000828675.1, a genome-scale metabolic model of Thermotoga profunda AZM34c06: subsystems with one or two reactions
The model file names no subsystems; reactions are grouped by the subsystem or pathway that their identifiers have in BiGG, VMH, KEGG or MetaCyc, so a group may be only a fragment of its pathway.

- ATP + D-fructose-6-phosphate ⇌ ADP + H+ + D-fructose-1,6-bisphosphate in the cytosol. ATP:D-fructose-6-phosphate 1-phosphotransferase (EC 2.7.1.11), encoded by TSP02S_RS00785 and TSP02S_RS00705 and TSP02S_RS04900.
- D-fructose-1,6-bisphosphate ⇌ Glycerone-phosphate + Glyceraldehyde3-phosphate in the cytosol. D-fructose-1,6-bisphosphate D-glyceraldehyde-3-phosphate-lyase (glycerone-phosphate-forming) (EC 4.1.2.13), encoded by TSP02S_RS06305 and TSP02S_RS10445.
Subsystem: Methane metabolism

- FADH2 + Ubiquinone-8 → FAD + H+ + Ubiquinol-8 in the cytosol. succinate dehyrdogenase, encoded by TSP02S_RS05585.
Subsystem: Oxidative Phosphorylation

- H2O + LACT ⇌ D-Glucose + Galactose in the cytosol. Lactose galactohydrolase (EC 3.2.1.108, 3.2.1.23), encoded by TSP02S_RS09200 and TSP02S_RS09330 and TSP02S_RS06470 and TSP02S_RS00480 and TSP02S_RS03495.
- H2O + Arbutin-6P ⇌ D-glucose-6-phosphate + Quinol in the cytosol. Arbutin 6-phosphate glucohydrolase (EC 3.2.1.86), encoded by TSP02S_RS04385.
Subsystem: Alternate Carbon Metabolism

- H2O + NAD + D-Erythrose4-phosphate → NADH + 2 H+ + 4-Phosphoerythronate in the cytosol. D-erythrose 4-phosphate:NAD+ oxidoreductase (EC 1.2.1.72), encoded by TSP02S_RS06805.
- L-Glutamine + Glyceraldehyde3-phosphate + D-Ribulose5-phosphate → 3 H2O + Phosphate + Pyridoxal phosphate + L-Glutamate + H+ in the cytosol. Pyridoxal 5-phosphate synthase, encoded by TSP02S_RS04715 or TSP02S_RS04710.
Subsystem: Vitamin B6 metabolism

- ATP + Acetate ⇌ ADP + Acetylphosphate in the cytosol. ATP:acetate phosphotransferase (EC 2.7.2.1, 2.7.2.15), encoded by TSP02S_RS08435.
Subsystem: Taurine and hypotaurine metabolism

- H2O [cytosol] → H2O [extracellular space]. H2Ot5, no gene assigned.
Subsystem: Transport, Vacuolar

- S-Dihydroorotate + Menaquinone 8 → Orotate + Menaquinol 8 in the cytosol. dihydroorotic acid (menaquinone-8) (EC 1.3.3.1), encoded by TSP02S_RS05580 and TSP02S_RS09890 and TSP02S_RS09895.
Subsystem: Purine and Pyrimidine Biosynthesis

- 2 Acetyl-CoA ⇌ CoA + Acetoacetyl-CoA in the cytosol. Acetyl-CoA:acetyl-CoA C-acetyltransferase (EC 2.3.1.9), encoded by TSP02S_RS00035 or TSP02S_RS00035.
- 6 NADH + 7 Acetyl-CoA + 5 H2O2 + 7 H+ → 6 H2O + 6 NAD + 5 O2 + 6 CoA + Tetradecenoyl-CoA in the cytosol. Fatty acid oxidation (double bond on odd num. carbon), peroxisomal, no gene assigned.
Subsystem: Fatty Acid Degradation

- UDP-N-acetyl-D-mannosamine + Undecaprenyl diphospho N-acetyl-glucosamine ⇌ UDP + N-Acetyl-beta-D-mannosaminyl-1,4-N-acetyl-D- glucosaminyldiphosphoundecaprenol in the cytosol. UDP-N-acetyl-D-mannosamine:N-acetyl-beta-D-glucosaminyldiphosphoundecaprenol beta-1,4-N-acetylmannosaminyltransferase (EC 2.4.1.187), encoded by TSP02S_RS03835.
Subsystem: poly(ribitol phosphate) wall teichoic acid biosynthesis I (B. subtilis)

- Isopentenyldiphosphate + all-trans-Hexaprenyl diphosphate → PPi + H+ + all-trans-Heptaprenyl diphosphate in the cytosol. trans-hexaprenyltranstransferase (EC 2.5.1.-, 2.5.1.30), encoded by TSP02S_RS10835.
Subsystem: Teichoic acid biosynthesis

- Glycerol-3-phosphate + strcoa → CoA + 1-octadecanoyl-sn-glycerol 3-phosphate in the cytosol. acyl-CoA:sn-glycerol-3-phosphate 1-O-acyltransferase (EC 2.3.1.15), encoded by TSP02S_RS04540 and TSP02S_RS10730 and TSP02S_RS02765 and TSP02S_RS06290.
Subsystem: superpathway of phospholipid biosynthesis I (bacteria)

- ATP + NH3 + Undecaprenyl-diphospho-N-acetylmuramoyl-(N-acetylglucosamine)-L-alanyl-D-glutamyl-L-lysyl-D-alanyl-D-alanine → ADP + Phosphate + H+ + Undecaprenyl-diphospho-N-acetylmuramoyl-(N-acetylglucosamine)-L-alanyl-D-glutaminyl-L-lysyl-D-alanyl-D-alanine in the cytosol. Undecaprenyl-diphospho-N-acetylmuramoyl-(N-acetylglucosamine)- (EC 6.3.1.2), encoded by TSP02S_RS00430.
Subsystem: Peptidoglycan Metabolism

- ATP + Lipoate ⇌ PPi + Lipoyl-AMP in the cytosol. ATP:lipoate adenylyltransferase (EC 2.7.7.63), encoded by TSP02S_RS00600.
Subsystem: Lipoic acid metabolism

- H2O + GTP → Formate + H+ + 7,8-Dihydroneopterin 3'-triphosphate in the cytosol. GTP 7,8-8,9-dihydrolase (EC 3.5.4.16), encoded by TSP02S_RS06215.
- 1-4-Dihydroxy-2-naphthoate + Farnesylfarnesylgeraniol → CO2 + PPi + 2-Demethylmenaquinol 8 in the cytosol. 1,4-dihydroxy-2-naphthoate octaprenyltransferase (EC 2.5.1.74), no gene assigned.
Subsystem: superpathway of chorismate metabolism

- Fumarate + Menaquinol 8 ⇌ Succinate + Menaquinone 8 in the cytosol. fumarate reductase (EC 1.3.99.1), encoded by TSP02S_RS05585 or TSP02S_RS05585.
- Fumarate + 2-Demethylmenaquinol 8 ⇌ Succinate + 2-Demethylmenaquinone 8 in the cytosol. fumarate reductase (EC 1.3.99.1), encoded by TSP02S_RS05585 or TSP02S_RS05585.
Subsystem: Citric Acid Cycle

- NADH [cytosol] + 4.5 H+ [cytosol] + Ubiquinone-8 [cytosol] ⇌ NAD [cytosol] + 3.5 H+ [extracellular space] + Ubiquinol-8 [cytosol]. NADH dehydrogenase (ubiquinone-8 & 3.5 protons) (EC 1.6.5.3), encoded by TSP02S_RS06985.
Subsystem: Oxidoreduction of electron transfer metabolites

- Isopentenyldiphosphate + Farnesyldiphosphate → PPi + H+ + trans,trans,cis-Geranylgeranyl diphosphate in the cytosol. Farnesyl diphosphate:Isopentenyl diphosphate farnesyl cistransferase (EC 2.5.1.-), encoded by TSP02S_RS04595.
Subsystem: rubber biosynthesis

- H2O + Cys-Gly ⇌ Glycine + L-Cysteine in the cytosol. L-cysteinylglycine dipeptidase (EC 3.4.11.1, 3.4.11.2, 3.4.11.23), encoded by TSP02S_RS08050 or (TSP02S_RS09350 and TSP02S_RS07170 and TSP02S_RS07035) or TSP02S_RS08590.
- L-Glutamate + Cys-Gly → H2O + GSH in the cytosol. glutathione gamma-glutamylaminopeptidase (EC 2.3.2.2, 3.4.19.13), no gene assigned.
Subsystem: Glutathione metabolism

- NAD + 6-Phospho-D-gluconate ⇌ NADH + CO2 + D-Ribulose5-phosphate in the cytosol. rxn11040 (EC 1.1.1.343, 1.1.1.44), encoded by TSP02S_RS07245.
Subsystem: heterolactic fermentation

- ADP [cytosol] + Phosphate [cytosol] + 4 H+ [extracellular space] ⇌ H2O [cytosol] + ATP [cytosol] + 3 H+ [cytosol]. F(1)-ATPase (EC 3.6.3.14, 7.1.2.2), encoded by TSP02S_RS00350 and TSP02S_RS00370 and TSP02S_RS00360 and TSP02S_RS00365 and TSP02S_RS00355.
Subsystem: ATP biosynthesis

- H2O + Salicin-6P → D-glucose-6-phosphate + Saligenin in the cytosol. 6-phospho-beta-glucosidase, encoded by TSP02S_RS04385.
Subsystem: Carbohydrates and related molecules

- L-Malate ⇌ H2O + Fumarate in the cytosol. (S)-malate hydro-lyase (fumarate-forming) (EC 4.2.1.2), encoded by TSP02S_RS06045 and TSP02S_RS06050.
Subsystem: Citrate cycle (TCA cycle)

- Isopentenyldiphosphate + Geranylgeranyl diphosphate → PPi + H+ + pendp in the cytosol. geranylgeranyl-diphosphate:isopentenyl-diphosphate transtransferase (EC 2.5.1.81), encoded by TSP02S_RS10835.
Subsystem: ophiobolin F biosynthesis

- UDP-N-acetylglucosamine + Undecaprenylphosphate ⇌ UMP + Undecaprenyl diphospho N-acetyl-glucosamine in the cytosol. UDP-N-acetyl-D-glucosamine:undecaprenyl-phosphate N-acetyl-D-glucosamine phosphotransferase (EC 2.7.8.33), encoded by TSP02S_RS07505 and TSP02S_RS06770.
Subsystem: enterobacterial common antigen biosynthesis

- Succinate + Ubiquinone-8 ⇌ Fumarate + Ubiquinol-8 in the cytosol. fumarate reductase complex (i.e. FRD, involved in anaerobic respiration, repressed in aerobic respiration) (EC 1.3.5.1, 1.3.99.1), encoded by TSP02S_RS05585 or TSP02S_RS05585.
Subsystem: aerobic respiration I (cytochrome c)

- Isopentenyldiphosphate + pendp → PPi + H+ + all-trans-Hexaprenyl diphosphate in the cytosol. PPTT (EC 2.5.1.-, 2.5.1.33), encoded by TSP02S_RS10835.
Subsystem: Quinone Biosynthesis

- ATP + Glycerol ⇌ ADP + H+ + Glycerol-3-phosphate in the cytosol. ATP:glycerol 3-phosphotransferase (EC 2.7.1.30), encoded by TSP02S_RS05045.
- NAD + Glycerol ⇌ NADH + H+ + D-Glyceraldehyde in the cytosol. Glycerol:NAD+ oxidoreductase (EC 1.1.1.-, 1.1.1.1, 1.1.1.21), encoded by TSP02S_RS01985.
Subsystem: Glycerolipid metabolism

- L-Aspartate + H+ → CO2 + beta-Alanine in the cytosol. L-aspartate 1-carboxy-lyase (beta-alanine-forming) (EC 4.1.1.11, 4.1.1.15), encoded by TSP02S_RS03585.
- ATP + beta-Alanine + Pantoate → PPi + AMP + 2 H+ + PAN in the cytosol. (R)-Pantoate:beta-alanine ligase (AMP-forming) (EC 6.3.2.1), encoded by TSP02S_RS09750.
Subsystem: beta-Alanine metabolism

- Succinate + H+ + Cystathionine ⇌ L-Cysteine + O-Succinyl-L-homoserine in the cytosol. O-Succinyl-L-homoserine succinate-lyase (adding cysteine) (EC 2.5.1.48), encoded by TSP02S_RS05005 and TSP02S_RS01810.
Subsystem: Methionine and cysteine metabolism

- CO2 + H+ + Succinyl-CoA + Reducedferredoxin ⇌ CoA + 2-Oxoglutarate + Oxidizedferredoxin in the cytosol. 2-oxoglutarate synthase (rev) (EC 1.2.7.3), encoded by (TSP02S_RS06025 and TSP02S_RS04765 and TSP02S_RS06395) or (TSP02S_RS07390 and TSP02S_RS04775) or (TSP02S_RS04770 and TSP02S_RS06390 and TSP02S_RS07395) or TSP02S_RS04760.
Subsystem: Central Metabolism

- Fumarate + FADH2 → FAD + Succinate + H+ in the cytosol. Succinate:(acceptor) oxidoreductase (EC 1.3.99.1), encoded by TSP02S_RS05585.
Subsystem: Carbon fixation pathways in prokaryotes

- H+ [extracellular space] + K+ [cytosol] ⇌ H+ [cytosol] + K+ [extracellular space]. potassium transport out via proton antiport (EC 2.A.37.-.-), encoded by TSP02S_RS10350 or (TSP02S_RS10345 and TSP02S_RS10340).
Subsystem: Channel-type facilitator

- AMP + Triphosphate ⇌ ADP + PPi in the cytosol. adenylate kinase (Inorganic triphosphate), encoded by TSP02S_RS08055.
Subsystem: Nucleotide Metabolism

- Arsenite [cytosol] ⇌ Arsenite [extracellular space]. arsenite transporter via uniport, encoded by TSP02S_RS05720 and TSP02S_RS01075.
Subsystem: arsenic detoxification (mammals)

- H2O + 4-Nitrophenyl phosphate → Phosphate + PNP in the cytosol. 4-Nitrophenyl phosphate phosphohydrolase (EC 3.1.3.1, 3.1.3.2, 3.1.3.41), encoded by TSP02S_RS08760.
Subsystem: Aminobenzoate degradation

- S-Dihydroorotate + Ubiquinone-8 → Orotate + Ubiquinol-8 in the cytosol. (S)-dihydroorotate:quinone oxidoreductase (EC 1.3.3.1, 1.3.5.2), encoded by TSP02S_RS05580 and TSP02S_RS09890 and TSP02S_RS09895.
Subsystem: superpathway of histidine, purine, and pyrimidine biosynthesis

- ATP + Sedoheptulose7-phosphate ⇌ ADP + H+ + Sedoheptulose 1,7-bisphosphate in the cytosol. ATP:Sedoheptulose 7-phosphate 1-phosphotransferase (EC 2.7.1.11), encoded by TSP02S_RS00785 and TSP02S_RS00705 and TSP02S_RS04900.
Subsystem: sedoheptulose bisphosphate bypass

- H2O + 3-oxoadipate-enol-lactone → H+ + 3-Oxoadipate in the cytosol. 4-Carboxymethylbut-3-en-4-olide enol-lactonohydrolase (EC 3.1.1.24), encoded by TSP02S_RS02405.
Subsystem: Benzoate degradation

- ATP + Butyrate ⇌ ADP + Butanoylphosphate in the cytosol. ATP:butanoate 1-phosphotransferase (EC 2.7.2.7), encoded by TSP02S_RS04740 and TSP02S_RS04750.
Subsystem: Butanoate metabolism

- H2O + L-Tyrosine + Dihydrobiopterin → O2 + L-Phenylalanine + Tetrahydrobiopterin in the cytosol. L-Phenylalanine,tetrahydrobiopterin:oxygen oxidoreductase (4-hydroxylating) (EC 1.14.16.1), no gene assigned.
- 2-Oxoglutarate + L-Phenylalanine ⇌ L-Glutamate + Phenylpyruvate in the cytosol. L-Phenylalanine:2-oxoglutarate aminotransferase (EC 2.6.1.1, 2.6.1.5, 2.6.1.57), encoded by TSP02S_RS04735.
Subsystem: Phenylalanine metabolism

- 3 H+ + kdo2-lipid a + ADP-L-glycero-D-manno-heptose → ADP + heptosyl-kdo2-lipidA in the cytosol. heptosyltransferase I (LPS core synthesis) (EC 2.4.-.-), no gene assigned.
- ADP-L-glycero-D-manno-heptose + heptosyl-kdo2-lipidA → ADP + heptosyl-heptosyl-kdo2-lipidA in the cytosol. heptosyltransferase II (LPS core synthesis) (EC 2.-.-.-), no gene assigned.
Subsystem: Lipid A-core biosynthesis (E. coli K-12)

- H2O + NADP + p-Hydroxybenzaldehyde → NADPH + 2 H+ + 4-Hydroxybenzoate in the cytosol. 4-Hydroxybenzaldehyde:NADP+ oxidoreductase (EC 1.2.1.7), no gene assigned.
Subsystem: Toluene degradation

- H2O + NADP + Gentisate → NADPH + O2 + H+ + SALC in the cytosol. salicylate,NADPH:oxygen oxidoreductase (5-hydroxylating) (EC 1.14.13.-), no gene assigned.
Subsystem: Naphthalene degradation

- NADH + H+ + Dimethylacryloyl-CoA → NAD + Isovaleryl-CoA in the cytosol. acyl-CoA dehydrogenase (isovaleryl-CoA) (EC 1.3.99.10), no gene assigned.
- NAD + 2-Isopropylmalate → NADH + CO2 + 4MOP in the cytosol. 3-isopropylmalate dehydrogenase, no gene assigned.
Subsystem: Valine, leucine, and isoleucine metabolism

- Pyruvate + D-Glutamate → 2-Oxoglutarate + D-Alanine in the cytosol. D-Alanine:2-oxoglutarate aminotransferase (EC 2.6.1.21), no gene assigned.
- ATP + 2 D-Alanine → ADP + Phosphate + H+ + Ala-Ala in the cytosol. D-AlanineD-Alanine ligase (ADP-forming) (EC 6.3.2.4), no gene assigned.
Subsystem: D-Alanine metabolism

- Pyruvate + SALC → Chorismate in the cytosol. salicylate synthase, no gene assigned.
Subsystem: Membrane Metabolism

- NH3 + H+ + 2-Oxobutyrate + H2S → H2O + Homocysteine in the cytosol. L-homocysteine hydrogen-sulfide-lyase (deaminating; 2-oxobutanoate-forming) (EC 4.4.1.2), no gene assigned.
Subsystem: Sulfur metabolism

- H2O + CO2 → H+ + H2CO3 in the cytosol. carbonate hydro-lyase (carbon-dioxide-forming) (EC 4.2.1.1), no gene assigned.
Subsystem: Nitrogen metabolism

- Pyruvate + L-Aspartate4-semialdehyde → 2 H2O + H+ + Dihydrodipicolinate in the cytosol. L-Aspartate-4-semialdehyde hydro-lyase (adding pyruvate and cyclizing) (EC 4.2.1.52), no gene assigned.
Subsystem: L-lysine biosynthesis I

- D-Ribulose5-phosphate → D-Arabinose5-phosphate in the cytosol. D-arabinose-5-phosphate aldose-ketose-isomerase (EC 5.3.1.13), no gene assigned.
Subsystem: superpathway of (Kdo)2-lipid A biosynthesis

- 16 NADPH + 15 H+ + Acetoacetyl-ACP + 7 Malonyl-acyl-carrierprotein- → 8 H2O + 16 NADP + 7 CO2 + 7 ACP + Octadecanoyl-ACP in the cytosol. Fatty acid biosynthesis (n-C18:0), no gene assigned.
Subsystem: Fatty acid synthesis

- Pyruvate + SALC → Isochorismate in the cytosol. isochorismate pyruvate-lyase (salicylate-forming) (EC 4.2.99.21), no gene assigned.
Subsystem: Biosynthesis of siderophore group nonribosomal peptides

- NADPH + H+ + 2-Aceto-2-hydroxybutanoate → NADP + 2,3-Dihydroxy-3-methylvalerate in the cytosol. ketol-acid reductoisomerase (2-Acetolactate) (EC 1.1.1.86), no gene assigned.
Subsystem: superpathway of branched chain amino acid biosynthesis